One subsystem of Lactobacillus plantarum strain HFC8 (Tjmoutinho/Lactobacillus), a genome-scale metabolic model of Lactiplantibacillus plantarum: 6 reactions and 5 genes.
The model file names no subsystems; reactions are grouped by the subsystem or pathway that their identifiers have in BiGG, VMH, KEGG or MetaCyc, so a group may be only a fragment of its pathway.

1. chenodeoxycholoyltaurine amidohydrolase, EC 3.5.1.24, 3.5.1.74
   H2O + Taurochenodeoxycholate <=> Taurine + Chenodiol  (cytosol)
   Genes: 1590_._154_._peg_._497

2. Taurocholate amidohydrolase, EC 3.5.1.24
   H2O + Taurocholate <=> Taurine + Cholate  (cytosol)
   Genes: 1590_._154_._peg_._497

3. Glycocholate amidohydrolase, EC 3.5.1.24
   H2O + Glycocholate <=> Glycine + Cholate  (cytosol)
   Genes: 1590_._154_._peg_._497

4. Glycochenodeoxycholate amidohydrolase, EC 3.5.1.24
   H2O + Glycochenodeoxycholate <=> Glycine + Chenodiol  (cytosol)
   Genes: 1590_._154_._peg_._497

5. 3alpha,7alpha,12alpha-trihydroxy-5beta-cholanoyl-CoA:propanoyl-CoA C-acyltransferase, EC 2.3.1.176
   Propionyl-CoA + Choloyl-CoA <=> CoA + 3alpha,7alpha,12alpha-Trihydroxy-5beta-24-oxocholestanoyl-CoA  (cytosol)
   Genes: 1590_._154_._peg_._1178 or 1590_._154_._peg_._1267 or 1590_._154_._peg_._2211 or 1590_._154_._peg_._447

6. Propanoyl-CoA:acetyl-CoA C-acyltransferase, EC 2.3.1.176
   Propionyl-CoA + Chenodeoxycholoyl-CoA <=> CoA + 3alpha,7alpha-Dihydroxy-5beta-24-oxocholestanoyl-CoA  (cytosol)
   Genes: 1590_._154_._peg_._1178 or 1590_._154_._peg_._1267 or 1590_._154_._peg_._2211 or 1590_._154_._peg_._447

Subsystem: Primary bile acid biosynthesis